L-arginine degradation I (arginase pathway) in an organism or community that the file does not name
Subsystem of filtered-Reactions.tbl (DriesClose/Validation-PaRMMoSaHN), a genome-scale metabolic model of an organism or community that the file does not name. It holds 8 reactions and 5 genes.

1. L-Ornithine:2-oxo-acid aminotransferase, EC 2.6.1.13
   2-Oxoglutarate + Ornithine <=> L-Glutamate + L-Glutamate5-semialdehyde  (cytosol)
   Genes: HFBJIN_25260

2. L-Glutamate 5-semialdehyde:NAD+ oxidoreductase, EC 1.2.1.88, 1.5.1.12
   H2O + NAD + L-Glutamate5-semialdehyde => 2 H+ + L-Glutamate + NADH  (cytosol)
   Genes: HFBJIN_04055 or HFBJIN_11770 or HFBJIN_13430 or HFBJIN_25270

3. L-ornithine:2-oxoglutarate aminotransferase, EC 2.6.1.13
   2-Oxoglutarate + Ornithine => H2O + H+ + L-Glutamate + 3,4-Dihydro-2H-Pyrrole-2-carboxylate  (cytosol)
   Genes: HFBJIN_25260

4. (S)-1-pyrroline-5-carboxylate:NAD+ oxidoreductase, EC 1.2.1.88, 1.5.1.12
   2 H2O + NAD + 1-Pyrroline-5-carboxylate => H+ + L-Glutamate + NADH  (cytosol)
   Genes: HFBJIN_04055 or HFBJIN_11770 or HFBJIN_13430 or HFBJIN_25270

5. (S)-1-pyrroline-5-carboxylate:NADP+ oxidoreductase, EC 1.2.1.88, 1.5.1.12
   2 H2O + NADP + 1-Pyrroline-5-carboxylate => H+ + L-Glutamate + NADPH  (cytosol)
   Genes: HFBJIN_04055 or HFBJIN_11770 or HFBJIN_13430 or HFBJIN_25270

6. L-1-Pyrroline-3-hydroxy-5-carboxylate:NAD+ oxidoreductase, EC 1.2.1.88, 1.5.1.12
   2 H2O + NAD + 3-Hydroxy-L-1-pyrroline-5-carboxylate <=> H+ + NADH + 4-Hydroxy-L-glutamate  (cytosol)
   Genes: HFBJIN_04055 or HFBJIN_11770 or HFBJIN_13430 or HFBJIN_25270

7. L-1-Pyrroline-3-hydroxy-5-carboxylate:NADP+ oxidoreductase, EC 1.2.1.88, 1.5.1.12
   2 H2O + NADP + 3-Hydroxy-L-1-pyrroline-5-carboxylate <=> H+ + NADPH + 4-Hydroxy-L-glutamate  (cytosol)
   Genes: HFBJIN_04055 or HFBJIN_11770 or HFBJIN_13430 or HFBJIN_25270

8. L-erythro-4-Hydroxyglutamate:NAD+ oxidoreductase, EC 1.2.1.88, 1.5.1.12
   2 H+ + NADH + 4-Hydroxy-L-glutamate <=> H2O + NAD + L-4-Hydroxyglutamatesemialdehyde  (cytosol)
   Genes: HFBJIN_04055 or HFBJIN_11770 or HFBJIN_13430 or HFBJIN_25270

Genes: HFBJIN_04055, HFBJIN_11770, HFBJIN_13430, HFBJIN_25270, HFBJIN_25260